Reactions with no subsystem in an organism or community that the file does not name (part 2 of 14)
Subsystem of pairedModel_B2R09_Kbase.sbml_I3M17_Kbase (ashi198/FBA_analysis), a genome-scale metabolic model of an organism or community that the file does not name. It holds 1921 reactions.

132. stearyl ACP acyl carrier protein transferase (B2R09_Kbase.sbml_R_rxn05459_c0)
   H plus + CoA + Octodecanoyl ACP <=> ACP + strcoa  (cytosol_0)
   Note: PROTEIN_ASSOCIATION:(B2R09.fsa_assembly.RAST.CDS.3075 or B2R09.fsa_assembly.RAST.CDS.140)

133. acyl acyl carrier protein synthetase n C16 1 (B2R09_Kbase.sbml_R_rxn08017_c0)
   ATP + ACP + hexadecenoate => PPi + 2 H plus + AMP + Hexadecenoyl ACP  (cytosol_0)
   Note: PROTEIN_ASSOCIATION:(B2R09.fsa_assembly.RAST.CDS.142 or B2R09.fsa_assembly.RAST.CDS.3231)

134. 15 methyl trans hexa dec 2 enoyl ACP NAD plus oxidoreductase A specific (B2R09_Kbase.sbml_R_rxn05444_c0)
   H plus + NADH + 15 methyl trans hexa dec 2 enoyl ACP => NAD + 15 methyl hexa decanoyl ACP  (cytosol_0)
   Note: PROTEIN_ASSOCIATION:(B2R09.fsa_assembly.RAST.CDS.2858 or B2R09.fsa_assembly.RAST.CDS.3514)

135. Creatinine iminohydrolase (B2R09_Kbase.sbml_R_rxn02090_c0)
   H plus + H2O + Creatinine <=> NH3 + N Methylhydantoin  (cytosol_0)
   Note: PROTEIN_ASSOCIATION:(B2R09.fsa_assembly.RAST.CDS.1150 or B2R09.fsa_assembly.RAST.CDS.537)

136. N Methylimidazolidine 2 4 dione amidohydrolase ATP hydrolysing (B2R09_Kbase.sbml_R_rxn02281_c0)
   ATP + 2 H2O + N Methylhydantoin => 2 H plus + ADP + Phosphate + N Carbamoylsarcosine  (cytosol_0)
   Note: PROTEIN_ASSOCIATION:(B2R09.fsa_assembly.RAST.CDS.2615 or B2R09.fsa_assembly.RAST.CDS.2616)

137. 2 phenylacetamide amidohydrolase (B2R09_Kbase.sbml_R_rxn01843_c0)
   H plus + H2O + 2 Phenylacetamide <=> NH3 + PACT  (cytosol_0)
   Note: PROTEIN_ASSOCIATION:B2R09.fsa_assembly.RAST.CDS.1089

138. S hydroxymethylglutathione dehydrogenase (B2R09_Kbase.sbml_R_rxn04792_c0)
   NAD + S Hydroxymethylglutathione <=> H plus + NADH + S Formylglutathione  (cytosol_0)
   Note: PROTEIN_ASSOCIATION:(B2R09.fsa_assembly.RAST.CDS.1353 or B2R09.fsa_assembly.RAST.CDS.2656)

139. orotidine 5 phosphate carboxy lyase UMP forming (B2R09_Kbase.sbml_R_rxn00710_c0)
   H plus + Orotidylic acid => CO2 + UMP  (cytosol_0)
   Note: PROTEIN_ASSOCIATION:B2R09.fsa_assembly.RAST.CDS.1208

140. UDPMurAcoyl L Ala D gamma Glu L Lys D Ala D Ala undecaprenyl phosphate phospho N acetylmuramoyl pentapeptide transferase (B2R09_Kbase.sbml_R_rxn03903_c0)
   Undecaprenylphosphate + UDPMurAcoyl L Ala D gamma Glu L Lys D Ala D Ala <=> UMP + MurAcoyl L Ala D gamma Glu L Lys D Ala D Ala diphospho undecaprenol  (cytosol_0)
   Note: PROTEIN_ASSOCIATION:B2R09.fsa_assembly.RAST.CDS.2990

141. Uridine 5 monophosphate phosphohydrolase (B2R09_Kbase.sbml_R_rxn00708_c0)
   H2O + UMP => Phosphate + Uridine  (cytosol_0)
   Note: PROTEIN_ASSOCIATION:(B2R09.fsa_assembly.RAST.CDS.3297 or (B2R09.fsa_assembly.RAST.CDS.2907 or B2R09.fsa_assembly.RAST.CDS.3455))

142. ATP UMP phosphotransferase (B2R09_Kbase.sbml_R_rxn00119_c0)
   H plus + ATP + UMP <=> ADP + UDP  (cytosol_0)
   Note: PROTEIN_ASSOCIATION:B2R09.fsa_assembly.RAST.CDS.3479

143. UDP N acetylmuramoyl L alanyl gamma D glutamyl meso 2 6 diaminopimeloyl D alanyl D alanine undecaprenyl phosphate phospho N acetylmuramoyl pentapeptide transferase (B2R09_Kbase.sbml_R_rxn03904_c0)
   Undecaprenylphosphate + UDP N acetylmuramoyl L alanyl D glutamyl 6 carboxy L lysyl D alanyl D alanine <=> Undecaprenyl diphospho N acetylmuramoyl L alanyl D glutamyl meso 2 6 diaminopimeloyl D alanyl D alanine + UMP  (cytosol_0)
   Note: PROTEIN_ASSOCIATION:B2R09.fsa_assembly.RAST.CDS.2990

144. UDP N acetyl D glucosamine undecaprenyl diphospho N acetylmuramoyl L alanyl gamma D glutamyl meso 2 6 diaminopimeloyl D alanyl D alanine 4 beta N acetylglucosaminlytransferase (B2R09_Kbase.sbml_R_rxn03408_c0)
   UDP N acetylglucosamine + Undecaprenyl diphospho N acetylmuramoyl L alanyl D glutamyl meso 2 6 diaminopimeloyl D alanyl D alanine <=> UDP + Undecaprenyl diphospho N acetylmuramoyl N acetylglucosamine L ala D glu meso 2 6 diaminopimeloyl D ala D ala  (cytosol_0)
   Note: PROTEIN_ASSOCIATION:B2R09.fsa_assembly.RAST.CDS.2889

145. Undecaprenyl diphospho N acetylmuramoyl N acetylglucosamine (B2R09_Kbase.sbml_R_rxn03409_c0)
   ATP + Undecaprenyl diphospho N acetylmuramoyl N acetylglucosamine L ala D glu meso 2 6 diaminopimeloyl D ala D ala + NH3 => H plus + ADP + Phosphate + Undecaprenyl diphospho N acetylmuramoyl N acetylglucosamine L alanyl D glutaminyl meso 2 6 diaminopimeloyl D alanyl D alanine  (cytosol_0)
   Note: PROTEIN_ASSOCIATION:B2R09.fsa_assembly.RAST.CDS.859

146. Lysophospholipase L2 2 acylglycerophosphotidate n C12 0 (B2R09_Kbase.sbml_R_rxn08817_c0)
   H2O + 2 dodecanoyl sn glycerol 3 phosphate <=> 2 H plus + Glycerol 3 phosphate + ddca  (cytosol_0)
   Note: PROTEIN_ASSOCIATION:B2R09.fsa_assembly.RAST.CDS.3007

147. 5 methyltetrahydrofolate NADP plus oxidoreductase (B2R09_Kbase.sbml_R_rxn00910_c0)
   NADP + 5 Methyltetrahydrofolate <=> H plus + NADPH + 5 10 Methylenetetrahydrofolate  (cytosol_0)
   Note: PROTEIN_ASSOCIATION:(B2R09.fsa_assembly.RAST.CDS.1968 or B2R09.fsa_assembly.RAST.CDS.3457)

148. Cytosine aminohydrolase (B2R09_Kbase.sbml_R_rxn00717_c0)
   H plus + H2O + Cytosine => NH3 + Uracil  (cytosol_0)
   Note: PROTEIN_ASSOCIATION:(B2R09.fsa_assembly.RAST.CDS.537 or B2R09.fsa_assembly.RAST.CDS.1150)

149. 5 6 Dihydrouracil NAD plus oxidoreductase (B2R09_Kbase.sbml_R_rxn00719_c0)
   NAD + Hydrouracil <=> H plus + NADH + Uracil  (cytosol_0)
   Note: PROTEIN_ASSOCIATION:(B2R09.fsa_assembly.RAST.CDS.2457 or B2R09.fsa_assembly.RAST.CDS.2458)

150. hypoxanthine NAD plus oxidoreductase (B2R09_Kbase.sbml_R_rxn01297_c0)
   NAD + H2O + HYXN <=> H plus + NADH + XAN  (cytosol_0)
   Note: PROTEIN_ASSOCIATION:((B2R09.fsa_assembly.RAST.CDS.3503 or B2R09.fsa_assembly.RAST.CDS.2626) or (B2R09.fsa_assembly.RAST.CDS.3504 or B2R09.fsa_assembly.RAST.CDS.2628) or (B2R09.fsa_assembly.RAST.CDS.2627 or B2R09.fsa_assembly.RAST.CDS.3503))

151. Lysophospholipase L1 2 acylglycerophosphotidate n C12 0 periplasm (B2R09_Kbase.sbml_R_rxn08796_c0)
   H2O + 1 dodecanoyl sn glycerol 3 phosphate <=> H plus + Glycerol 3 phosphate + ddca  (cytosol_0)
   Note: PROTEIN_ASSOCIATION:B2R09.fsa_assembly.RAST.CDS.3007

152. Lysophospholipase L2 2 acylglycerophosphotidate n C18 1 (B2R09_Kbase.sbml_R_rxn08823_c0)
   H2O + 2 octadec 11 enoyl sn glycerol 3 phosphate <=> 2 H plus + Glycerol 3 phosphate + octadecenoate  (cytosol_0)
   Note: PROTEIN_ASSOCIATION:B2R09.fsa_assembly.RAST.CDS.3007

153. 6 methyl trans oct 2 enoyl ACP NAD plus oxidoreductase A specific (B2R09_Kbase.sbml_R_rxn05434_c0)
   H plus + NADH + 6 methyl trans oct 2 enoyl ACP => NAD + 6 methyl octanoyl ACP  (cytosol_0)
   Note: PROTEIN_ASSOCIATION:(B2R09.fsa_assembly.RAST.CDS.3514 or B2R09.fsa_assembly.RAST.CDS.2858)

154. adenosine 3 5 phosphate 5 nucleotidohydrolase (B2R09_Kbase.sbml_R_rxn00140_c0)
   H2O + cAMP <=> H plus + AMP  (cytosol_0)
   Note: PROTEIN_ASSOCIATION:(B2R09.fsa_assembly.RAST.CDS.2756 or B2R09.fsa_assembly.RAST.CDS.2757)

155. Octanoyl CoA oxygen 2 oxidoreductase (B2R09_Kbase.sbml_R_rxn02679_c0)
   H plus + FAD + Octanoyl CoA <=> FADH2 + 2E Octenoyl CoA  (cytosol_0)
   Note: PROTEIN_ASSOCIATION:(B2R09.fsa_assembly.RAST.CDS.1702 or B2R09.fsa_assembly.RAST.CDS.1820 or B2R09.fsa_assembly.RAST.CDS.2700 or B2R09.fsa_assembly.RAST.CDS.1593)

156. S Hydroxyoctanoyl CoA hydro lyase (B2R09_Kbase.sbml_R_rxn03247_c0)
   S Hydroxyoctanoyl CoA <=> H2O + 2E Octenoyl CoA  (cytosol_0)
   Note: PROTEIN_ASSOCIATION:((B2R09.fsa_assembly.RAST.CDS.1707 or B2R09.fsa_assembly.RAST.CDS.3206 or B2R09.fsa_assembly.RAST.CDS.3531 or B2R09.fsa_assembly.RAST.CDS.131 or B2R09.fsa_assembly.RAST.CDS.1703 or B2R09.fsa_assembly.RAST.CDS.1828 or B2R09.fsa_assembly.RAST.CDS.1587) or B2R09.fsa_assembly.RAST.CDS.949)

157. hexanoyl acyl carrier protein malonyl acyl carrier protein C acyltransferase decarboxylating (B2R09_Kbase.sbml_R_rxn05350_c0)
   H plus + Malonyl acyl carrierprotein + Hexanoyl ACP => CO2 + ACP + 3 oxooctanoyl acp  (cytosol_0)
   Note: PROTEIN_ASSOCIATION:(B2R09.fsa_assembly.RAST.CDS.2857 or B2R09.fsa_assembly.RAST.CDS.144)

158. 3R 3 Hydroxyoctanoyl acyl carrier protein NADP plus oxidoreductase (B2R09_Kbase.sbml_R_rxn05341_c0)
   NADP + R 3 Hydroxyoctanoyl acyl carrier protein <=> H plus + NADPH + 3 oxooctanoyl acp  (cytosol_0)
   Note: PROTEIN_ASSOCIATION:B2R09.fsa_assembly.RAST.CDS.141

159. Lysophospholipase L2 2 acylglycerophosphoethanolamine n C12 0 (B2R09_Kbase.sbml_R_rxn08838_c0)
   H2O + 2 Acyl sn glycero 3 phosphoethanolamine dodecanoyl <=> H plus + Glycerophosphoethanolamine + ddca  (cytosol_0)
   Note: PROTEIN_ASSOCIATION:B2R09.fsa_assembly.RAST.CDS.3007

160. carbamate hydro lyase (B2R09_Kbase.sbml_R_rxn05064_c0)
   2 H plus + Carbamate => CO2 + NH3  (cytosol_0)
   Note: PROTEIN_ASSOCIATION:Unknown

161. 12 methyl trans tetra dec 2 enoyl ACP NAD plus oxidoreductase A specific (B2R09_Kbase.sbml_R_rxn05437_c0)
   H plus + NADH + 12 methyl trans tetra dec 2 enoyl ACP => NAD + 12 methyl tetra decanoyl ACP  (cytosol_0)
   Note: PROTEIN_ASSOCIATION:(B2R09.fsa_assembly.RAST.CDS.2858 or B2R09.fsa_assembly.RAST.CDS.3514)

162. ATP AMP phosphotransferase (B2R09_Kbase.sbml_R_rxn00097_c0)
   H plus + ATP + AMP <=> 2 ADP  (cytosol_0)
   Note: PROTEIN_ASSOCIATION:B2R09.fsa_assembly.RAST.CDS.30

163. Dodecanoyl acyl carrier protein malonyl CoA C acyltransferasedecarboxylating oxoacyl and enoyl reducing (B2R09_Kbase.sbml_R_rxn05324_c0)
   2 H plus + NADH + 2E Dodecenoyl acp => NAD + Dodecanoyl ACP  (cytosol_0)
   Note: PROTEIN_ASSOCIATION:(B2R09.fsa_assembly.RAST.CDS.2858 or B2R09.fsa_assembly.RAST.CDS.3514)

164. dodecanoyl acyl carrier protein malonyl acyl carrier protein C acyltransferase decarboxylating (B2R09_Kbase.sbml_R_rxn05345_c0)
   Malonyl acyl carrierprotein + Dodecanoyl ACP => CO2 + ACP + 3 oxotetradecanoyl acp  (cytosol_0)
   Note: PROTEIN_ASSOCIATION:(B2R09.fsa_assembly.RAST.CDS.2857 or B2R09.fsa_assembly.RAST.CDS.144)

165. 3R 3 Hydroxytetradecanoyl acyl carrier protein NADP plus oxidoreductase (B2R09_Kbase.sbml_R_rxn05342_c0)
   NADP + HMA <=> NADPH + 3 oxotetradecanoyl acp  (cytosol_0)
   Note: PROTEIN_ASSOCIATION:B2R09.fsa_assembly.RAST.CDS.141

166. Acyl carrier protein acetyltransferase (B2R09_Kbase.sbml_R_rxn05458_c0)
   H plus + CoA + hexadecanoyl acp <=> ACP + Palmitoyl CoA  (cytosol_0)
   Note: PROTEIN_ASSOCIATION:(B2R09.fsa_assembly.RAST.CDS.140 or B2R09.fsa_assembly.RAST.CDS.3075)

167. Palmitoyl CoA oxygen 2 oxidoreductase (B2R09_Kbase.sbml_R_rxn00946_c0)
   H plus + FAD + Palmitoyl CoA <=> FADH2 + 2E Hexadecenoyl CoA  (cytosol_0)
   Note: PROTEIN_ASSOCIATION:(B2R09.fsa_assembly.RAST.CDS.1702 or B2R09.fsa_assembly.RAST.CDS.1820 or B2R09.fsa_assembly.RAST.CDS.2700 or B2R09.fsa_assembly.RAST.CDS.1593)

168. S 3 Hydroxyhexadecanoyl CoA hydro lyase (B2R09_Kbase.sbml_R_rxn03240_c0)
   S 3 Hydroxyhexadecanoyl CoA <=> H2O + 2E Hexadecenoyl CoA  (cytosol_0)
   Note: PROTEIN_ASSOCIATION:((B2R09.fsa_assembly.RAST.CDS.1707 or B2R09.fsa_assembly.RAST.CDS.3206 or B2R09.fsa_assembly.RAST.CDS.3531 or B2R09.fsa_assembly.RAST.CDS.131 or B2R09.fsa_assembly.RAST.CDS.1703 or B2R09.fsa_assembly.RAST.CDS.1828 or B2R09.fsa_assembly.RAST.CDS.1587) or B2R09.fsa_assembly.RAST.CDS.949)

169. Malonyl CoA acyl carrier protein S malonyltransferase (B2R09_Kbase.sbml_R_rxn05465_c0)
   H plus + ACP + Malonyl CoA <=> CoA + Malonyl acyl carrierprotein  (cytosol_0)
   Note: PROTEIN_ASSOCIATION:((B2R09.fsa_assembly.RAST.CDS.140 or B2R09.fsa_assembly.RAST.CDS.3075) or (B2R09.fsa_assembly.RAST.CDS.3231 or B2R09.fsa_assembly.RAST.CDS.142))

170. butyryl acyl carrier protein malonyl acyl carrier protein C acyltransferase decarboxylating (B2R09_Kbase.sbml_R_rxn05346_c0)
   Butyryl ACP + Malonyl acyl carrierprotein => CO2 + ACP + 3 Oxohexanoyl acp  (cytosol_0)
   Note: PROTEIN_ASSOCIATION:(B2R09.fsa_assembly.RAST.CDS.2857 or B2R09.fsa_assembly.RAST.CDS.144)

171. 3R 3 Hydroxyhexanoyl acyl carrier protein NADP plus oxidoreductase (B2R09_Kbase.sbml_R_rxn05337_c0)
   NADP + D 3 Hydroxyhexanoyl acp <=> NADPH + 3 Oxohexanoyl acp  (cytosol_0)
   Note: PROTEIN_ASSOCIATION:B2R09.fsa_assembly.RAST.CDS.141

172. CoA apo acyl carrier protein pantetheinephosphotransferase (B2R09_Kbase.sbml_R_rxn06023_c0)
   CoA + apo ACP <=> ACP + Adenosine 3 5 bisphosphate  (cytosol_0)
   Note: PROTEIN_ASSOCIATION:B2R09.fsa_assembly.RAST.CDS.2491

173. Adenosine 3 5 bisphosphate 3 phosphohydrolase (B2R09_Kbase.sbml_R_rxn00137_c0)
   H2O + Adenosine 3 5 bisphosphate => Phosphate + AMP  (cytosol_0)
   Note: PROTEIN_ASSOCIATION:B2R09.fsa_assembly.RAST.CDS.1184

174. laurate acyl carrier protein ligase (B2R09_Kbase.sbml_R_rxn08020_c0)
   ATP + ACP + ddca => PPi + H plus + AMP + Dodecanoyl ACP  (cytosol_0)
   Note: PROTEIN_ASSOCIATION:(B2R09.fsa_assembly.RAST.CDS.142 or B2R09.fsa_assembly.RAST.CDS.3231)

175. ATP cobIyrinic acid a c diamide Cobeta adenosyltransferase (B2R09_Kbase.sbml_R_rxn03535_c0)
   H plus + ATP + CobIyrinate diamide => Triphosphate + Adenosyl cobyrinate diamide  (cytosol_0)
   Note: PROTEIN_ASSOCIATION:(B2R09.fsa_assembly.RAST.CDS.1986 or B2R09.fsa_assembly.RAST.CDS.80)

176. dGTP triphosphohydrolase (B2R09_Kbase.sbml_R_rxn01352_c0)
   H2O + dGTP <=> Triphosphate + Deoxyguanosine  (cytosol_0)
   Note: PROTEIN_ASSOCIATION:B2R09.fsa_assembly.RAST.CDS.3182

177. adenylate kinase Inorganic triphosphate (B2R09_Kbase.sbml_R_rxn10052_c0)
   AMP + Triphosphate <=> PPi + ADP  (cytosol_0)
   Note: PROTEIN_ASSOCIATION:B2R09.fsa_assembly.RAST.CDS.30

178. polyphosphate kinase (B2R09_Kbase.sbml_R_rxn00104_c0)
   PPi + H plus + ATP <=> ADP + Triphosphate  (cytosol_0)
   Note: PROTEIN_ASSOCIATION:B2R09.fsa_assembly.RAST.CDS.2908

179. rxn42230 (B2R09_Kbase.sbml_R_rxn42230_c0)
   2 ATP + Reduced Flavoproteins + 2 CbiII <=> 3 H plus + 2 Triphosphate + 2 Adenosyl cobinamide + Oxidized Flavoproteins  (cytosol_0)
   Note: PROTEIN_ASSOCIATION:(B2R09.fsa_assembly.RAST.CDS.1986 or B2R09.fsa_assembly.RAST.CDS.80)

180. Lysophospholipase L1 2 acylglycerophosphotidate n C18 1 periplasm (B2R09_Kbase.sbml_R_rxn08802_c0)
   H2O + 1 octadec 11 enoyl sn glycerol 3 phosphate <=> 2 H plus + Glycerol 3 phosphate + octadecenoate  (cytosol_0)
   Note: PROTEIN_ASSOCIATION:B2R09.fsa_assembly.RAST.CDS.3007

181. Lauroyl CoA acceptor 2 3 oxidoreductase (B2R09_Kbase.sbml_R_rxn02720_c0)
   H plus + FAD + Lauroyl CoA <=> FADH2 + 2E Dodecenoyl CoA  (cytosol_0)
   Note: PROTEIN_ASSOCIATION:(B2R09.fsa_assembly.RAST.CDS.1702 or B2R09.fsa_assembly.RAST.CDS.1593 or B2R09.fsa_assembly.RAST.CDS.2700 or B2R09.fsa_assembly.RAST.CDS.1820)

182. S 3 Hydroxydodecanoyl CoA hydro lyase (B2R09_Kbase.sbml_R_rxn02911_c0)
   S 3 Hydroxydodecanoyl CoA <=> H2O + 2E Dodecenoyl CoA  (cytosol_0)
   Note: PROTEIN_ASSOCIATION:((B2R09.fsa_assembly.RAST.CDS.3531 or B2R09.fsa_assembly.RAST.CDS.131 or B2R09.fsa_assembly.RAST.CDS.1828 or B2R09.fsa_assembly.RAST.CDS.1587 or B2R09.fsa_assembly.RAST.CDS.1703 or B2R09.fsa_assembly.RAST.CDS.1707 or B2R09.fsa_assembly.RAST.CDS.3206) or B2R09.fsa_assembly.RAST.CDS.949)

183. Lysophospholipase L1 2 acylglycerophosphoethanolamine n C18 1 periplasm (B2R09_Kbase.sbml_R_rxn08809_c0)
   H2O + L 2 Lysophosphatidylethanolamine <=> H plus + Glycerophosphoethanolamine + octadecenoate  (cytosol_0)
   Note: PROTEIN_ASSOCIATION:B2R09.fsa_assembly.RAST.CDS.3007

184. 1 Deoxy D xylulose 5 phosphate isomeroreductase (B2R09_Kbase.sbml_R_rxn03958_c0)
   NADP + 2 C methyl D erythritol4 phosphate <=> H plus + NADPH + 1 deoxy D xylulose5 phosphate  (cytosol_0)
   Note: PROTEIN_ASSOCIATION:B2R09.fsa_assembly.RAST.CDS.3475

185. NAD dependent threonine 4 phosphate dehydrogenase (B2R09_Kbase.sbml_R_rxn03951_c0)
   NAD + 4 Phosphonooxy threonine <=> H plus + NADH + 2 Amino 3 oxo 4 phosphonooxybutyrate  (cytosol_0)
   Note: PROTEIN_ASSOCIATION:B2R09.fsa_assembly.RAST.CDS.3035

186. 2S 3S 3 hydroxy 2 methylbutanoyl CoA NAD plus oxidoreductase (B2R09_Kbase.sbml_R_rxn02933_c0)
   NAD + 2 methyl 3 hydroxy butyryl CoA <=> H plus + NADH + 2 Methylacetoacetyl CoA  (cytosol_0)
   Note: PROTEIN_ASSOCIATION:((B2R09.fsa_assembly.RAST.CDS.1298 or B2R09.fsa_assembly.RAST.CDS.2695) and (B2R09.fsa_assembly.RAST.CDS.1738 or B2R09.fsa_assembly.RAST.CDS.1707 or B2R09.fsa_assembly.RAST.CDS.2693 or B2R09.fsa_assembly.RAST.CDS.1587 or B2R09.fsa_assembly.RAST.CDS.1298 or B2R09.fsa_assembly.RAST.CDS.2947 or B2R09.fsa_assembly.RAST.CDS.131 or B2R09.fsa_assembly.RAST.CDS.1602 or B2R09.fsa_assembly.RAST.CDS.2695))

187. Lysophospholipase L2 2 acylglycerophosphoethanolamine n C16 0 (B2R09_Kbase.sbml_R_rxn08841_c0)
   H2O + 2 Acyl sn glycero 3 phosphoethanolamine n C16 0 <=> H plus + Glycerophosphoethanolamine + Palmitate  (cytosol_0)
   Note: PROTEIN_ASSOCIATION:B2R09.fsa_assembly.RAST.CDS.3007

188. 3 Hydroxyoctodecanoyl ACP NADP plus oxidoreductase (B2R09_Kbase.sbml_R_rxn05461_c0)
   H plus + NADPH + 3 Oxooctodecanoyl ACP <=> NADP + 3 Hydroxyoctodecanoyl ACP  (cytosol_0)
   Note: PROTEIN_ASSOCIATION:B2R09.fsa_assembly.RAST.CDS.141

189. trans Octodec 2 enoyl ACP hydro lyase (B2R09_Kbase.sbml_R_rxn05462_c0)
   3 Hydroxyoctodecanoyl ACP <=> H2O + trans Octodec 2 enoyl ACP  (cytosol_0)
   Note: PROTEIN_ASSOCIATION:B2R09.fsa_assembly.RAST.CDS.3470

190. vanillate oxygen oxidoreductase demethylating (B2R09_Kbase.sbml_R_rxn03586_c0)
   H plus + NADH + O2 + Vanillate => NAD + H2O + Protocatechuate + Formaldehyde  (cytosol_0)
   Note: PROTEIN_ASSOCIATION:B2R09.fsa_assembly.RAST.CDS.2663

191. S hydroxymethylglutathione synthase (B2R09_Kbase.sbml_R_rxn04791_c0)
   GSH + Formaldehyde <=> S Hydroxymethylglutathione  (cytosol_0)
   Note: PROTEIN_ASSOCIATION:Unknown

192. S hydroxymethylglutathione NADP plus oxidoreductase (B2R09_Kbase.sbml_R_rxn04938_c0)
   NADP + S Hydroxymethylglutathione <=> H plus + NADPH + S Formylglutathione  (cytosol_0)
   Note: PROTEIN_ASSOCIATION:(B2R09.fsa_assembly.RAST.CDS.2656 or B2R09.fsa_assembly.RAST.CDS.1353)

193. L Histidinol NAD plus oxidoreductase (B2R09_Kbase.sbml_R_rxn02159_c0)
   NAD + L Histidinol <=> H plus + NADH + L Histidinal  (cytosol_0)
   Note: PROTEIN_ASSOCIATION:B2R09.fsa_assembly.RAST.CDS.1396

194. Lysophospholipase L1 2 acylglycerophosphoglycerol n C16 1 periplasm (B2R09_Kbase.sbml_R_rxn08814_c0)
   H2O + 1 Acyl sn glycero 3 phosphoglycerol hexadec 9 enoyl <=> H plus + hexadecenoate + Glycerophosphoglycerol  (cytosol_0)
   Note: PROTEIN_ASSOCIATION:B2R09.fsa_assembly.RAST.CDS.3007

195. Lysophospholipase L2 2 acylglycerophosphoglycerol n C12 0 (B2R09_Kbase.sbml_R_rxn08845_c0)
   H2O + 2 Acyl sn glycero 3 phosphoglycerol dodecanoyl <=> H plus + ddca + Glycerophosphoglycerol  (cytosol_0)
   Note: PROTEIN_ASSOCIATION:B2R09.fsa_assembly.RAST.CDS.3007

196. Lysophospholipase L1 2 acylglycerophosphotidate n C16 0 periplasm (B2R09_Kbase.sbml_R_rxn08799_c0)
   H2O + 1 hexadecanoyl sn glycerol 3 phosphate <=> 2 H plus + Glycerol 3 phosphate + Palmitate  (cytosol_0)
   Note: PROTEIN_ASSOCIATION:B2R09.fsa_assembly.RAST.CDS.3007

197. formamidopyrimidine nucleoside triphosphate amidohydrolase (B2R09_Kbase.sbml_R_rxn03419_c0)
   H2O + Formamidopyrimidine nucleoside triphosphate <=> H plus + Formate + 2 5 Diaminopyrimidine nucleoside triphosphate  (cytosol_0)
   Note: PROTEIN_ASSOCIATION:B2R09.fsa_assembly.RAST.CDS.1827

198. 2 hydroxymuconate semialdehyde formylhydrolase (B2R09_Kbase.sbml_R_rxn01896_c0)
   H plus + Formate + Oxopent 4 enoate <=> H2O + 2 Hydroxymuconic semialdehyde  (cytosol_0)
   Note: PROTEIN_ASSOCIATION:B2R09.fsa_assembly.RAST.CDS.2529

199. Formate tetrahydrofolate ligase ADP forming (B2R09_Kbase.sbml_R_rxn00690_c0)
   ATP + Formate + Tetrahydrofolate => ADP + Phosphate + 10 Formyltetrahydrofolate  (cytosol_0)
   Note: PROTEIN_ASSOCIATION:B2R09.fsa_assembly.RAST.CDS.1536

200. 10 Formyltetrahydrofolate L glutamate ligase ADP forming (B2R09_Kbase.sbml_R_rxn01210_c0)
   ATP + L Glutamate + 10 Formyltetrahydrofolate => H plus + ADP + Phosphate + 10 Formyl THF L glutamate  (cytosol_0)
   Note: PROTEIN_ASSOCIATION:(B2R09.fsa_assembly.RAST.CDS.2003 and B2R09.fsa_assembly.RAST.CDS.2003)

201. 8 methyl trans dec 2 enoyl ACP NAD plus oxidoreductase A specific (B2R09_Kbase.sbml_R_rxn05435_c0)
   H plus + NADH + 8 methyl trans dec 2 enoyl ACP => NAD + 8 methyl decanoyl ACP  (cytosol_0)
   Note: PROTEIN_ASSOCIATION:(B2R09.fsa_assembly.RAST.CDS.2858 or B2R09.fsa_assembly.RAST.CDS.3514)

202. Glycerate NAD plus oxidoreductase (B2R09_Kbase.sbml_R_rxn01280_c0)
   NAD + Glycerate <=> H plus + NADH + Tartronate semialdehyde  (cytosol_0)
   Note: PROTEIN_ASSOCIATION:B2R09.fsa_assembly.RAST.CDS.3153

203. 14 methyl trans pentadec 2 enoyl ACP NAD plus oxidoreductase A specific (B2R09_Kbase.sbml_R_rxn05450_c0)
   H plus + NADH + 14 methyl trans pentadec 2 enoyl ACP => NAD + 14 methyl pentadecanoyl ACP  (cytosol_0)
   Note: PROTEIN_ASSOCIATION:(B2R09.fsa_assembly.RAST.CDS.2858 or B2R09.fsa_assembly.RAST.CDS.3514)

204. 13 methyl trans tetra dec 2 enoyl ACP NAD plus oxidoreductase A specific (B2R09_Kbase.sbml_R_rxn05443_c0)
   H plus + NADH + 13 methyl trans tetra dec 2 enoyl ACP => NAD + 13 methyl tetra decanoyl ACP  (cytosol_0)
   Note: PROTEIN_ASSOCIATION:(B2R09.fsa_assembly.RAST.CDS.2858 or B2R09.fsa_assembly.RAST.CDS.3514)

205. Lysophospholipase L2 2 acylglycerophosphotidate n C18 0 (B2R09_Kbase.sbml_R_rxn08822_c0)
   H2O + 2 octadecanoyl sn glycerol 3 phosphate <=> 2 H plus + Glycerol 3 phosphate + ocdca  (cytosol_0)
   Note: PROTEIN_ASSOCIATION:B2R09.fsa_assembly.RAST.CDS.3007

206. 2 5 Dihydro 5 oxofuran 2 acetate lyase decyclizing (B2R09_Kbase.sbml_R_rxn02782_c0)
   Muconolactone <=> H plus + cis cis Muconate  (cytosol_0)
   Note: PROTEIN_ASSOCIATION:(B2R09.fsa_assembly.RAST.CDS.2543 or B2R09.fsa_assembly.RAST.CDS.2545 or B2R09.fsa_assembly.RAST.CDS.2541 or B2R09.fsa_assembly.RAST.CDS.2542)

207. S dihydroorotate amidohydrolase (B2R09_Kbase.sbml_R_rxn01465_c0)
   H2O + S Dihydroorotate <=> H plus + N Carbamoyl L aspartate  (cytosol_0)
   Note: PROTEIN_ASSOCIATION:(B2R09.fsa_assembly.RAST.CDS.230 or B2R09.fsa_assembly.RAST.CDS.3315 or B2R09.fsa_assembly.RAST.CDS.1493)

208. L Homoserine NAD plus oxidoreductase (B2R09_Kbase.sbml_R_rxn01301_c0)
   NAD + L Homoserine <=> H plus + NADH + L Aspartate4 semialdehyde  (cytosol_0)
   Note: PROTEIN_ASSOCIATION:B2R09.fsa_assembly.RAST.CDS.2311

209. L Aspartate 4 semialdehyde NADP plus oxidoreductase phosphorylating (B2R09_Kbase.sbml_R_rxn01643_c0)
   H plus + NADPH + 4 Phospho L aspartate => Phosphate + NADP + L Aspartate4 semialdehyde  (cytosol_0)
   Note: PROTEIN_ASSOCIATION:B2R09.fsa_assembly.RAST.CDS.1363

210. L homoserine NADP plus oxidoreductase (B2R09_Kbase.sbml_R_rxn01302_c0)
   NADP + L Homoserine <=> H plus + NADPH + L Aspartate4 semialdehyde  (cytosol_0)
   Note: PROTEIN_ASSOCIATION:B2R09.fsa_assembly.RAST.CDS.2311

211. Lysophospholipase L2 2 acylglycerophosphoethanolamine n C18 1 (B2R09_Kbase.sbml_R_rxn08844_c0)
   H2O + 2 Acyl sn glycero 3 phosphoethanolamine octadec 11 enoyl <=> H plus + Glycerophosphoethanolamine + octadecenoate  (cytosol_0)
   Note: PROTEIN_ASSOCIATION:B2R09.fsa_assembly.RAST.CDS.3007

212. 10 methyl trans undec 2 enoyl ACP NAD plus oxidoreductase A specific (B2R09_Kbase.sbml_R_rxn05448_c0)
   H plus + NADH + 10 methyl trans undec 2 enoyl ACP => NAD + 10 methyl undecanoyl ACP  (cytosol_0)
   Note: PROTEIN_ASSOCIATION:(B2R09.fsa_assembly.RAST.CDS.3514 or B2R09.fsa_assembly.RAST.CDS.2858)

213. 6 methyl trans hept 2 enoyl ACP NAD plus oxidoreductase A specific (B2R09_Kbase.sbml_R_rxn05446_c0)
   H plus + NADH + 6 methyl trans hept 2 enoyl ACP => NAD + 6 methyl heptanoyl ACP  (cytosol_0)
   Note: PROTEIN_ASSOCIATION:(B2R09.fsa_assembly.RAST.CDS.2858 or B2R09.fsa_assembly.RAST.CDS.3514)

214. S Adenosyl L methionine uroporphyrin III C methyltransferase (B2R09_Kbase.sbml_R_rxn02774_c0)
   NAD + Precorrin 2 <=> 2 H plus + NADH + Sirohydrochlorin  (cytosol_0)
   Note: PROTEIN_ASSOCIATION:B2R09.fsa_assembly.RAST.CDS.3327

215. L threonine O 3 phosphate carboxy lyase (B2R09_Kbase.sbml_R_rxn04385_c0)
   H plus + L Threonine phosphate => CO2 + R 1 Aminopropan 2 yl phosphate  (cytosol_0)
   Note: PROTEIN_ASSOCIATION:B2R09.fsa_assembly.RAST.CDS.2470

216. adenosylcobyric acid R 1 aminopropan 2 yl phosphate ligase (B2R09_Kbase.sbml_R_rxn04384_c0)
   ATP + R 1 Aminopropan 2 yl phosphate + Adenosylcobyric acid => H plus + ADP + Phosphate + Adenosyl cobinamide phosphate  (cytosol_0)
   Note: PROTEIN_ASSOCIATION:B2R09.fsa_assembly.RAST.CDS.2469

217. Lactate ferricytochrome c 2 oxidoreductase (B2R09_Kbase.sbml_R_rxn00146_c0)
   2 Cytochrome c3 plus + D Lactate <=> 2 H plus + Pyruvate + 2 Cytochrome c2 plus  (cytosol_0)
   Note: PROTEIN_ASSOCIATION:(B2R09.fsa_assembly.RAST.CDS.2932 or B2R09.fsa_assembly.RAST.CDS.2667)

218. D Alanine 2 oxoglutarate aminotransferase (B2R09_Kbase.sbml_R_rxn00849_c0)
   2 Oxoglutarate + D Alanine <=> Pyruvate + D Glutamate  (cytosol_0)
   Note: PROTEIN_ASSOCIATION:B2R09.fsa_assembly.RAST.CDS.1980

219. D cysteine sulfide lyase deaminating pyruvate forming (B2R09_Kbase.sbml_R_rxn01365_c0)
   H2O + D Cysteine <=> H plus + NH3 + Pyruvate + H2S  (cytosol_0)
   Note: PROTEIN_ASSOCIATION:B2R09.fsa_assembly.RAST.CDS.210

220. L Valine pyruvate aminotransferase (B2R09_Kbase.sbml_R_rxn00904_c0)
   Pyruvate + L Valine <=> 3 Methyl 2 oxobutanoate + L Alanine  (cytosol_0)
   Note: PROTEIN_ASSOCIATION:B2R09.fsa_assembly.RAST.CDS.3429

221. RXN0 6977c (B2R09_Kbase.sbml_R_rxn12641_c0)
   H2O + L alanylglycine <=> Glycine + L Alanine  (cytosol_0)
   Note: PROTEIN_ASSOCIATION:(B2R09.fsa_assembly.RAST.CDS.2882 or B2R09.fsa_assembly.RAST.CDS.3040 or B2R09.fsa_assembly.RAST.CDS.2953 or B2R09.fsa_assembly.RAST.CDS.1359)

222. gamma L glutamyl L cysteine glycine ligase ADP forming (B2R09_Kbase.sbml_R_rxn00351_c0)
   ATP + Glycine + gamma Glutamylcysteine => H plus + ADP + Phosphate + GSH  (cytosol_0)
   Note: PROTEIN_ASSOCIATION:B2R09.fsa_assembly.RAST.CDS.291

223. glutathione gamma glutamylaminopeptidase (B2R09_Kbase.sbml_R_rxn00350_c0)
   GSH + H2O <=> L Glutamate + Cys Gly  (cytosol_0)
   Note: PROTEIN_ASSOCIATION:(B2R09.fsa_assembly.RAST.CDS.321 or B2R09.fsa_assembly.RAST.CDS.571 or B2R09.fsa_assembly.RAST.CDS.2622)

224. acetyl CoA L glutamate N acetyltransferase (B2R09_Kbase.sbml_R_rxn00192_c0)
   Acetyl CoA + L Glutamate => H plus + CoA + N Acetyl L glutamate  (cytosol_0)
   Note: PROTEIN_ASSOCIATION:(B2R09.fsa_assembly.RAST.CDS.1079 or (B2R09.fsa_assembly.RAST.CDS.593 or B2R09.fsa_assembly.RAST.CDS.3380 or B2R09.fsa_assembly.RAST.CDS.431 or B2R09.fsa_assembly.RAST.CDS.2877 or B2R09.fsa_assembly.RAST.CDS.2060 or B2R09.fsa_assembly.RAST.CDS.2903 or B2R09.fsa_assembly.RAST.CDS.91 or B2R09.fsa_assembly.RAST.CDS.2061))

225. Lysophospholipase L2 2 acylglycerophosphoethanolamine n C14 0 (B2R09_Kbase.sbml_R_rxn08839_c0)
   H2O + 2 Acyl sn glycero 3 phosphoethanolamine tetradecanoyl <=> H plus + Glycerophosphoethanolamine + Myristic acid  (cytosol_0)
   Note: PROTEIN_ASSOCIATION:B2R09.fsa_assembly.RAST.CDS.3007

226. Guanylate kinase (B2R09_Kbase.sbml_R_rxn09562_c0)
   H plus + GMP + dATP <=> GDP + dADP  (cytosol_0)
   Note: PROTEIN_ASSOCIATION:B2R09.fsa_assembly.RAST.CDS.3355

227. ATP dAMP phosphotransferase (B2R09_Kbase.sbml_R_rxn01127_c0)
   H plus + ATP + dAMP <=> ADP + dADP  (cytosol_0)
   Note: PROTEIN_ASSOCIATION:B2R09.fsa_assembly.RAST.CDS.30

228. dATP pyruvate 2 O phosphotransferase (B2R09_Kbase.sbml_R_rxn00840_c0)
   Pyruvate + dATP <=> H plus + Phosphoenolpyruvate + dADP  (cytosol_0)
   Note: PROTEIN_ASSOCIATION:B2R09.fsa_assembly.RAST.CDS.1409

229. Phosphoenolpyruvate D erythrose 4 phosphate C 1 carboxyvinyltransferase phosphate hydrolysing 2 carboxy 2 oxoethyl forming (B2R09_Kbase.sbml_R_rxn01332_c0)
   Phosphoenolpyruvate + H2O + D Erythrose4 phosphate => Phosphate + DAHP  (cytosol_0)
   Note: PROTEIN_ASSOCIATION:B2R09.fsa_assembly.RAST.CDS.3360

230. 2 Dehydro 3 deoxy D arabino heptonate 7 phosphate phosphate lyase cyclyzing (B2R09_Kbase.sbml_R_rxn02212_c0)
   DAHP => Phosphate + 5 Dehydroquinate  (cytosol_0)
   Note: PROTEIN_ASSOCIATION:B2R09.fsa_assembly.RAST.CDS.3558

231. 3 Dehydroquinate hydro lyase (B2R09_Kbase.sbml_R_rxn02213_c0)
   5 Dehydroquinate => H2O + 3 Dehydroshikimate  (cytosol_0)
   Note: PROTEIN_ASSOCIATION:B2R09.fsa_assembly.RAST.CDS.3342

232. Shikimate NADP plus 3 oxidoreductase (B2R09_Kbase.sbml_R_rxn01740_c0)
   NADP + Shikimate <=> H plus + NADPH + 3 Dehydroshikimate  (cytosol_0)
   Note: PROTEIN_ASSOCIATION:B2R09.fsa_assembly.RAST.CDS.1129

233. 2 3 Dihydroxy 3 methylpentanoate NADP plus oxidoreductase isomerizing (B2R09_Kbase.sbml_R_rxn03435_c0)
   NADP + 2 3 Dihydroxy 3 methylvalerate <=> H plus + NADPH + R 3 Hydroxy 3 methyl 2 oxopentanoate  (cytosol_0)
   Note: PROTEIN_ASSOCIATION:B2R09.fsa_assembly.RAST.CDS.263

234. Lysophospholipase L2 2 acylglycerophosphoethanolamine n C18 0 (B2R09_Kbase.sbml_R_rxn08843_c0)
   H2O + 2 Acyl sn glycero 3 phosphoethanolamine n C18 0 <=> H plus + Glycerophosphoethanolamine + ocdca  (cytosol_0)
   Note: PROTEIN_ASSOCIATION:B2R09.fsa_assembly.RAST.CDS.3007

235. Decanoyl acyl carrier protein malonyl CoA C acyltransferasedecarboxylating oxoacyl and enoyl reducing (B2R09_Kbase.sbml_R_rxn05327_c0)
   2 H plus + NADH + 2E Decenoyl acp => NAD + Decanoyl ACP  (cytosol_0)
   Note: PROTEIN_ASSOCIATION:(B2R09.fsa_assembly.RAST.CDS.3514 or B2R09.fsa_assembly.RAST.CDS.2858)

236. Decanoyl acyl carrier protein malonyl acyl carrier protein C acyltransferase decarboxylating (B2R09_Kbase.sbml_R_rxn05348_c0)
   Malonyl acyl carrierprotein + Decanoyl ACP => CO2 + ACP + 3 oxododecanoyl acp  (cytosol_0)
   Note: PROTEIN_ASSOCIATION:(B2R09.fsa_assembly.RAST.CDS.2857 or B2R09.fsa_assembly.RAST.CDS.144)

237. 3R 3 Hydroxydodecanoyl acyl carrier protein NADP plus oxidoreductase (B2R09_Kbase.sbml_R_rxn05340_c0)
   NADP + D 3 Hydroxydodecanoyl acp <=> NADPH + 3 oxododecanoyl acp  (cytosol_0)
   Note: PROTEIN_ASSOCIATION:B2R09.fsa_assembly.RAST.CDS.141

238. acetyl CoA acyl carrier protein S acetyltransferase (B2R09_Kbase.sbml_R_rxn05349_c0)
   Acetyl CoA + ACP <=> CoA + Acetyl ACP  (cytosol_0)
   Note: PROTEIN_ASSOCIATION:(B2R09.fsa_assembly.RAST.CDS.142 or B2R09.fsa_assembly.RAST.CDS.3231)

239. Acyl acyl carrier protein malonyl acyl carrier protein C acyltransferase decarboxylating (B2R09_Kbase.sbml_R_rxn05347_c0)
   Malonyl acyl carrierprotein + Acetyl ACP => CO2 + ACP + Acetoacetyl ACP  (cytosol_0)
   Note: PROTEIN_ASSOCIATION:(B2R09.fsa_assembly.RAST.CDS.2857 or B2R09.fsa_assembly.RAST.CDS.144)

240. 3R 3 Hydroxybutanoyl acyl carrier protein NADP plus oxidoreductase (B2R09_Kbase.sbml_R_rxn05339_c0)
   NADP + R 3 Hydroxybutanoyl acyl carrier protein <=> NADPH + Acetoacetyl ACP  (cytosol_0)
   Note: PROTEIN_ASSOCIATION:B2R09.fsa_assembly.RAST.CDS.141

241. acyl acyl carrier protein synthetase n C14 1 (B2R09_Kbase.sbml_R_rxn08015_c0)
   ATP + ACP + tetradecenoate => PPi + 2 H plus + AMP + Tetradecenoyl ACP  (cytosol_0)
   Note: PROTEIN_ASSOCIATION:(B2R09.fsa_assembly.RAST.CDS.3231 or B2R09.fsa_assembly.RAST.CDS.142)

242. D Glycerate NADP plus 2 oxidoreductase (B2R09_Kbase.sbml_R_rxn01013_c0)
   NADP + Glycerate <=> H plus + NADPH + Hydroxypyruvate  (cytosol_0)
   Note: PROTEIN_ASSOCIATION:B2R09.fsa_assembly.RAST.CDS.2621

243. Lysophospholipase L1 2 acylglycerophosphotidate n C18 0 periplasm (B2R09_Kbase.sbml_R_rxn08801_c0)
   H2O + 1 octadecanoyl sn glycerol 3 phosphate <=> H plus + Glycerol 3 phosphate + ocdca  (cytosol_0)
   Note: PROTEIN_ASSOCIATION:B2R09.fsa_assembly.RAST.CDS.3007

244. N 5 Phospho D ribosylformimino 5 amino 1 5 phospho D ribosyl 4 imidazolecarboxamide ketol isomerase (B2R09_Kbase.sbml_R_rxn03175_c0)
   H plus + phosphoribosylformiminoaicar phosphate <=> phosphoribulosylformimino AICAR phosphate  (cytosol_0)
   Note: PROTEIN_ASSOCIATION:B2R09.fsa_assembly.RAST.CDS.2211

245. R04558 (B2R09_Kbase.sbml_R_rxn03135_c0)
   L Glutamine + phosphoribulosylformimino AICAR phosphate => 2 H plus + L Glutamate + AICAR + D erythro imidazol glycerol phosphate  (cytosol_0)
   Note: PROTEIN_ASSOCIATION:(B2R09.fsa_assembly.RAST.CDS.2213 or B2R09.fsa_assembly.RAST.CDS.2208)

246. 5 Amino 2 oxopentanoate 2 oxoglutarate aminotransferase (B2R09_Kbase.sbml_R_rxn02320_c0)
   2 Oxoglutarate + L histidinol phosphate <=> L Glutamate + imidazole acetol phosphate  (cytosol_0)
   Note: PROTEIN_ASSOCIATION:(B2R09.fsa_assembly.RAST.CDS.1824 and B2R09.fsa_assembly.RAST.CDS.1389)

247. 5 Glutamyl peptide amino acid 5 glutamyltransferase (B2R09_Kbase.sbml_R_rxn02791_c0)
   L Glutamate + L 3 Cyanoalanine <=> H2O + gamma Glutamyl beta cyanoalanine  (cytosol_0)
   Note: PROTEIN_ASSOCIATION:(B2R09.fsa_assembly.RAST.CDS.571 or B2R09.fsa_assembly.RAST.CDS.321 or B2R09.fsa_assembly.RAST.CDS.2622)

248. L glutamate tRNAGlu ligase AMP forming (B2R09_Kbase.sbml_R_rxn06937_c0)
   ATP + L Glutamate + tRNA Glu => PPi + H plus + AMP + L Glutamyl tRNA Glu  (cytosol_0)
   Note: PROTEIN_ASSOCIATION:(B2R09.fsa_assembly.RAST.CDS.3529 or B2R09.fsa_assembly.RAST.CDS.933)

249. L glutamate NAD plus oxidoreductase deaminating (B2R09_Kbase.sbml_R_rxn00182_c0)
   NAD + L Glutamate + H2O <=> H plus + NADH + NH3 + 2 Oxoglutarate  (cytosol_0)
   Note: PROTEIN_ASSOCIATION:B2R09.fsa_assembly.RAST.CDS.2320

250. N2 Acetyl L ornithine 2 oxoglutarate aminotransferase (B2R09_Kbase.sbml_R_rxn01637_c0)
   2 Oxoglutarate + N Acetylornithine <=> L Glutamate + 2 Acetamido 5 oxopentanoate  (cytosol_0)
   Note: PROTEIN_ASSOCIATION:(B2R09.fsa_assembly.RAST.CDS.346 or B2R09.fsa_assembly.RAST.CDS.610)

251. L Isoleucine 2 oxoglutarate aminotransferase (B2R09_Kbase.sbml_R_rxn01575_c0)
   2 Oxoglutarate + L Isoleucine <=> L Glutamate + 3MOP  (cytosol_0)
   Note: PROTEIN_ASSOCIATION:(B2R09.fsa_assembly.RAST.CDS.279 or B2R09.fsa_assembly.RAST.CDS.1903)

252. L glutamine D fructose 6 phosphate isomerase deaminating (B2R09_Kbase.sbml_R_rxn00555_c0)
   D fructose 6 phosphate + L Glutamine <=> L Glutamate + D Glucosamine phosphate  (cytosol_0)
   Note: PROTEIN_ASSOCIATION:B2R09.fsa_assembly.RAST.CDS.2569

253. L Cysteine 2 oxoglutarate aminotransferase (B2R09_Kbase.sbml_R_rxn00647_c0)
   L Cysteine + 2 Oxoglutarate <=> L Glutamate + Mercaptopyruvate  (cytosol_0)
   Note: PROTEIN_ASSOCIATION:(B2R09.fsa_assembly.RAST.CDS.2355 or B2R09.fsa_assembly.RAST.CDS.3517 or B2R09.fsa_assembly.RAST.CDS.3073 or B2R09.fsa_assembly.RAST.CDS.3016 or B2R09.fsa_assembly.RAST.CDS.3210 or B2R09.fsa_assembly.RAST.CDS.2043)

254. methionyl aminopeptidase (B2R09_Kbase.sbml_R_rxn12634_c0)
   H2O + gly glu L <=> Glycine + L Glutamate  (cytosol_0)
   Note: PROTEIN_ASSOCIATION:(B2R09.fsa_assembly.RAST.CDS.2882 or B2R09.fsa_assembly.RAST.CDS.3040 or B2R09.fsa_assembly.RAST.CDS.2953 or B2R09.fsa_assembly.RAST.CDS.1359)

255. L tyrosine 2 oxoglutarate aminotransferase (B2R09_Kbase.sbml_R_rxn00527_c0)
   2 Oxoglutarate + L Tyrosine <=> L Glutamate + p hydroxyphenylpyruvate  (cytosol_0)
   Note: PROTEIN_ASSOCIATION:((B2R09.fsa_assembly.RAST.CDS.2043 or B2R09.fsa_assembly.RAST.CDS.3073 or B2R09.fsa_assembly.RAST.CDS.3016 or B2R09.fsa_assembly.RAST.CDS.3210 or B2R09.fsa_assembly.RAST.CDS.2355 or B2R09.fsa_assembly.RAST.CDS.3517) or (B2R09.fsa_assembly.RAST.CDS.1389 and B2R09.fsa_assembly.RAST.CDS.1824) or B2R09.fsa_assembly.RAST.CDS.1824)

256. L Glutamate ammonia ligase ADP forming (B2R09_Kbase.sbml_R_rxn00187_c0)
   ATP + L Glutamate + NH3 => H plus + ADP + Phosphate + L Glutamine  (cytosol_0)
   Note: PROTEIN_ASSOCIATION:(B2R09.fsa_assembly.RAST.CDS.859 or (B2R09.fsa_assembly.RAST.CDS.575 or B2R09.fsa_assembly.RAST.CDS.2921 or B2R09.fsa_assembly.RAST.CDS.2923) or B2R09.fsa_assembly.RAST.CDS.3079)

257. Xanthosine 5 phosphate L glutamine amido ligase AMP forming (B2R09_Kbase.sbml_R_rxn00917_c0)
   ATP + H2O + XMP + L Glutamine => PPi + 3 H plus + AMP + L Glutamate + GMP  (cytosol_0)
   Note: PROTEIN_ASSOCIATION:(B2R09.fsa_assembly.RAST.CDS.3220 or B2R09.fsa_assembly.RAST.CDS.3220)

258. methionyl aminopeptidase (B2R09_Kbase.sbml_R_rxn12640_c0)
   H2O + ala L glu L <=> L Glutamate + L Alanine  (cytosol_0)
   Note: PROTEIN_ASSOCIATION:(B2R09.fsa_assembly.RAST.CDS.2882 or B2R09.fsa_assembly.RAST.CDS.3040 or B2R09.fsa_assembly.RAST.CDS.2953 or B2R09.fsa_assembly.RAST.CDS.1359)

259. gamma glutamyltranspeptidase family protein (B2R09_Kbase.sbml_R_rxn02792_c0)
   H plus + L Glutamate + L 3 Cyanoalanine => CO2 + H2O + gamma Glutamyl 3 aminopropiononitrile  (cytosol_0)
   Note: PROTEIN_ASSOCIATION:(B2R09.fsa_assembly.RAST.CDS.321 or B2R09.fsa_assembly.RAST.CDS.571 or B2R09.fsa_assembly.RAST.CDS.2622)